mbry_drift_model_from_modelseed (xinlia/BuildGEM): Fructose and mannose metabolism
Organism: Methylocystis bryophila
5 reactions and 4 genes.
The model file names no subsystems; reactions are grouped by the subsystem or pathway that their identifiers have in BiGG, VMH, KEGG or MetaCyc, so a group may be only a fragment of its pathway.

1. D-Fructose 1-phosphate D-glyceraldehyde-3-phosphate-lyase (rxn01870_c0), EC 4.1.2.13
   D-fructose-1-phosphate <-> Glycerone-phosphate + D-Glyceraldehyde  (cytosol)
   Genes: BDV37609.1

2. D-Mannose 6-phosphate 1,6-phosphomutase (rxn01329_c0), EC 5.4.2.8
   D-mannose-6-phosphate <-> D-Mannose1-phosphate  (cytosol)
   Genes: BDV40035.1

3. GTP:alpha-D-mannose-1-phosphate guanylyltransferase (rxn00641_c0), EC 2.7.7.13
   GTP + D-Mannose1-phosphate -> PPi + GDP-mannose  (cytosol)
   Genes: BDV40055.1

4. GDP-mannose 4,6-hydro-lyase (GDP-4-dehydro-6-deoxy-D-mannose-forming) (rxn00642_c0), EC 4.2.1.47
   GDP-mannose -> H2O + GDP-4-dehydro-D-rhamnose  (cytosol)
   Genes: BDV38873.1

5. GDP:D-mannose-1-phosphate guanylyltransferase (rxn00640_c0), EC 2.7.7.22
   GDP + D-Mannose1-phosphate -> Phosphate + GDP-mannose  (cytosol)
   Genes: BDV40055.1

Genes: BDV38873.1, BDV40055.1, BDV37609.1, BDV40035.1